AGORA2 Streptococcus pneumoniae GA52306: Glycine, serine, alanine, and threonine metabolism
Organism: Streptococcus pneumoniae GA52306
12 reactions and 10 genes.

reaction | equation | compartment | EC | gene rule | PMID
aspartate kinase, irreversible | L-aspartate + ATP => 4-Phospho-L-aspartate + ADP | cytosol | - | 760856.3.402.peg | -
aspartate-semialdehyde dehydrogenase | L-Aspartate 4-semialdehyde + NADP+ + phosphate <=> 4-Phospho-L-aspartate + H+ + NADPH | cytosol | 1.2.1.11 | 760856.3.978_2.peg | -
Choline sulfate sulfohydrolase | Choline sulfate + H2O => Choline + H+ + sulfate | cytosol | 3.1.6.6 | SPAR115_RS11560 | -
homoserine dehydrogenase (NADH) | L-homoserine + NAD+ <=> L-Aspartate 4-semialdehyde + H+ + NADH | cytosol | 1.1.1.3 | 760856.3.1280.peg | -
homoserine dehydrogenase (NADPH) | L-homoserine + NADP+ <=> L-Aspartate 4-semialdehyde + H+ + NADPH | cytosol | 1.1.1.3 | 760856.3.1280.peg | -
homoserine kinase | ATP + L-homoserine => ADP + H+ + O-phosphonato-L-homoserine(2-) | cytosol | 2.7.1.39 | 760856.3.1279_6.peg | -
Threonine Synthase | H2O + O-phosphonato-L-homoserine(2-) => phosphate + L-threonine | cytosol | 4.2.3.1 | 760856.3.1987.peg | -
L-Threonine Deaminase | L-threonine => 2-Oxobutanoate + Ammonium | cytosol | 4.3.1.19 | 760856.3.438_1.peg | -
3-Phospho-D-glycerateNAD+ 2-oxidoreductase | 3-Phospho-D-glycerate + NAD+ <=> 3-phosphonatooxypyruvate(3-) + H+ + NADH | cytosol | 1.1.1.95 | - | -
Phosphoserine Transaminase | 3-phosphonatooxypyruvate(3-) + L-glutamate => 2-Oxoglutarate + O-Phospho-L-serine | cytosol | 2.6.1.52 | - | -
Phosphoserine Phosphatase (L-Serine) | H2O + O-Phospho-L-serine => phosphate + L-serine | cytosol | 3.1.3.3 | 760856.3.1084_4.peg or 760856.3.1085_4.peg | -
Glycine Hydroxymethyltransferase, Reversible | L-serine + 5,6,7,8-Tetrahydrofolate <=> Glycine + H2O + 5,10-Methylenetetrahydrofolate | cytosol | 2.1.2.1 | 760856.3.987.peg | -